Leptolyngbya_sp.O-77 (paromita98/RECONSTRUCTION-OF-GENOME-SCALE-METABOLIC-MODEL): coenzyme M biosynthesis II
Organism: an organism or community that the file does not name
7 reactions and 4 genes.

1. L-Aspartate:2-oxoglutarate aminotransferase, EC 2.6.1.1
   2-Oxoglutarate + L-Aspartate <-> L-Glutamate + Oxaloacetate  (cytosol)
   Genes: NZ_AP017367_1_1030362_1029211

2. L-Phenylalanine:2-oxoglutarate aminotransferase, EC 2.6.1.1, 2.6.1.57, 2.6.1.27
   2-Oxoglutarate + L-Phenylalanine <-> L-Glutamate + Phenylpyruvate  (cytosol)
   Genes: NZ_AP017367_1_1030362_1029211 or NZ_AP017367_1_4654066_4652891 or NZ_AP017367_1_504158_505339

3. L-Tyrosine:2-oxoglutarate aminotransferase, EC 2.6.1.1
   2-Oxoglutarate + L-Tyrosine <-> L-Glutamate + p-hydroxyphenylpyruvate  (cytosol)
   Genes: NZ_AP017367_1_1030362_1029211 or NZ_AP017367_1_4654066_4652891 or NZ_AP017367_1_504158_505339

4. L-Cysteine:2-oxoglutarate aminotransferase, EC 2.6.1.1
   2-Oxoglutarate + L-Cysteine <-> L-Glutamate + Mercaptopyruvate  (cytosol)
   Genes: NZ_AP017367_1_1030362_1029211 or NZ_AP017367_1_2435402_2436535

5. L-Cysteate:2-oxoglutarate aminotransferase, EC 2.6.1.1
   2-Oxoglutarate + L-Cysteate <-> L-Glutamate + 3-Sulfopyruvate  (cytosol)
   Genes: NZ_AP017367_1_1030362_1029211

6. 3-Sulfino-L-alanine:2-oxoglutarate aminotransferase, EC 2.6.1.1
   2-Oxoglutarate + 3-Sulfinoalanine <-> L-Glutamate + 3-Sulfinopyruvate  (cytosol)
   Genes: NZ_AP017367_1_1030362_1029211

7. L-erythro-4-Hydroxyglutamate:2-oxoglutarate aminotransferase, EC 2.6.1.1
   2-Oxoglutarate + (2S,4R)-2-amino-4-hydroxypentanedioate <-> L-Glutamate + (2R)-2-hydroxy-4-oxopentanedioate  (cytosol)
   Genes: NZ_AP017367_1_1030362_1029211